Lysine degradation in Limosilactobacillus reuteri
Subsystem of Lactobacillus reuteri strain 103b (Tjmoutinho/Lactobacillus), a genome-scale metabolic model of Limosilactobacillus reuteri. It holds 3 reactions and 3 genes.
The model file names no subsystems; reactions are grouped by the subsystem or pathway that their identifiers have in BiGG, VMH, KEGG or MetaCyc, so a group may be only a fragment of its pathway.

reaction | equation | compartment | EC | gene rule | PMID
rxn02916_c: 6-Amino-2-oxohexanoate cyclation | 2-Oxo-6-aminocaproate => H2O + H+ + delta1-Piperideine-2-carboxylate | cytosol | - | - | -
rxn02045_c: D-2,6-Diaminohexanoic acid 5,6-aminomutase | D-Lysine <=> 2,5-Diaminohexanoate | cytosol | 5.4.3.4 | 1598_._347_._peg_._1150 | -
rxn00314_c: N2-(D-1-carboxylethyl)-L-lysine:NADP+ oxidoreductase (L-lysine-forming) | H2O + NADP + Lysopine <=> NADPH + Pyruvate + L-Lysine + H+ | cytosol | 1.5.1.16 | 1598_._347_._peg_._430 or 1598_._347_._peg_._663 | -

Genes: 1598_._347_._peg_._1150, 1598_._347_._peg_._430, 1598_._347_._peg_._663